Integrated stress response (ISR) signaling pathway - Xylella fastidiosa subsp. sandyi Ann-1
KEGG pathway xfs04156
Organism: Xylella fastidiosa subsp. sandyi Ann-1 (Prokaryotes > Bacteria > other Gammaproteobacteria > Xylella)
The steps and any description are KEGG's general ones. This genome's genes are matched to them by orthology.
Class: Cellular Processes > Cell growth and death

Genes:
  D934_02430: heat shock protein 90 [K04079]
  D934_01005: tRNA-Met [K14230]
  D934_01955: tRNA-Met [K14230]
  D934_07955: tRNA-Met [K14230]
  dnaK (D934_10945): molecular chaperone DnaK [K04043]
  groEL (D934_11805): molecular chaperone GroEL [K04077; EC 5.6.1.7]
